UMP biosynthesis III in an organism or community that the file does not name
Subsystem of GCA_040096145.1 (dienerlab/2026_strain_course), a genome-scale metabolic model of an organism or community that the file does not name. It holds 7 reactions and 7 genes.

1. hydrogen-carbonate:L-glutamine amido-ligase (ADP-forming, carbamate-phosphorylating) (rxn00414_c0), EC 6.3.5.5
   H2O + 2 ATP + L-Glutamine + H2CO3 → Phosphate + 2 H+ + 2 ADP + L-Glutamate + Carbamoylphosphate  (cytosol)
   Genes: JBBMFH010000011_1_38 and JBBMFH010000011_1_39
   KEGG R00575; MetaNetX MNXR96485

2. Carbamoyl-phosphate:L-aspartate carbamoyltransferase (rxn01018_c0), EC 2.1.3.2
   Carbamoylphosphate + L-Aspartate ⇌ Phosphate + H+ + N-Carbamoyl-L-aspartate  (cytosol)
   Genes: JBBMFH010000010_1_13 or JBBMFH010000010_1_14
   KEGG R01397; MetaNetX MNXR96080

3. (S)-Dihydroorotate amidohydrolase (rxn01465_c0), EC 3.5.2.3
   H2O + S-Dihydroorotate ⇌ H+ + N-Carbamoyl-L-aspartate  (cytosol)
   Genes: JBBMFH010000002_1_128
   KEGG R01993; MetaNetX MNXR97428

4. Orotidine-5'-phosphate:diphosphate phospho-alpha-D-ribosyl-transferase (rxn01362_c0), EC 2.4.2.10
   PRPP + Orotate → PPi + H+ + Orotidylic acid  (cytosol)
   Genes: JBBMFH010000018_1_111
   KEGG R01870; MetaNetX MNXR102231

5. orotidine-5'-phosphate carboxy-lyase (UMP-forming) (rxn00710_c0), EC 4.1.1.23
   H+ + Orotidylic acid → CO2 + UMP  (cytosol)
   Genes: JBBMFH010000017_1_104
   KEGG R00965; MetaNetX MNXR102190

6. rxn07456 (rxn07456_c0), EC 6.3.5.5
   NH3 + 2 ATP + H2CO3 → Phosphate + 2 H+ + 2 ADP + Carbamoylphosphate  (cytosol)
   Genes: JBBMFH010000011_1_38 and JBBMFH010000011_1_39
   KEGG R07641; MetaNetX MNXR96486

7. 5-fluorouridine monophosphate:diphosphate phospho-alpha-D-ribosyl-transferase (rxn11759_c0), EC 2.4.2.10
   PRPP + 5-FU → PPi + 5-Fluorouridine monophosphate  (cytosol)
   Genes: JBBMFH010000018_1_111
   KEGG R08231; MetaNetX MNXR95071

Genes: JBBMFH010000011_1_38, JBBMFH010000011_1_39, JBBMFH010000017_1_104, JBBMFH010000010_1_13, JBBMFH010000010_1_14, JBBMFH010000018_1_111, JBBMFH010000002_1_128